ModelinRefCondition_f6p_c (bgoli/cbmpy-dev): Arginine and proline metabolism
Organism: an organism or community that the file does not name
34 reactions.
The model file names no subsystems; reactions are grouped by the subsystem or pathway that their identifiers have in BiGG, VMH, KEGG or MetaCyc, so a group may be only a fragment of its pathway.

reaction | equation | compartment | EC | gene rule | PMID
L-hydroxyproline reductase (NADP) | 2 H+ + NADPH + L-1-Pyrroline-3-hydroxy-5-carboxylate <=> NADP+ + trans-4-Hydroxy-L-proline | cytosol | 1.5.1.12, 1.5.1.2 | - | -
L-hydroxyproline reductase (NAD) | 2 H+ + NADH + L-1-Pyrroline-3-hydroxy-5-carboxylate <=> NAD+ + trans-4-Hydroxy-L-proline | cytosol | 1.5.1.12, 1.5.1.2 | - | -
L-Proline,2-oxoglutarate:oxygen oxidoreductase (4-hydroxylating) (ER) | O2 + L-Proline + 2-Oxoglutarate <=> Succinate + CO2 + trans-4-Hydroxy-L-proline | cytosol | 1.14.11, 1.14.11.2 | - | -
Carbamate kinase | ATP + CO2 + Ammonium => ADP + 2 H+ + Carbamoyl phosphate | cytosol | - | - | -
ornithine carbamoyltransferase | Carbamoyl phosphate + Ornithine <=> H+ + Phosphate + L-Citrulline | cytosol | 2.1.3.3 | - | -
argininosuccinate synthase | ATP + L-Aspartate + L-Citrulline => H+ + Diphosphate + AMP + N(omega)-(L-Arginino)succinate | cytosol | 6.3.4.5 | - | -
argininosuccinate lyase | N(omega)-(L-Arginino)succinate <=> Fumarate + L-Arginine | cytosol | 4.3.2.1 | - | -
arginine decarboxylase | H+ + L-Arginine => CO2 + Agmatine | cytosol | 4.1.1.19 | - | -
agmatinase | H2O + Agmatine => Putrescine + Urea | cytosol | 3.5.3.11 | - | -
spermidine synthase | Putrescine + S-Adenosylmethioninamine => H+ + 5-Methylthioadenosine + Spermidine | cytosol | 2.5.1.16 | - | -
5'-methylthioadenosine phosphorylase | Phosphate + 5-Methylthioadenosine => Adenine + 5-Methylthio-5-deoxy-D-ribose 1-phosphate | cytosol | 2.4.2.28 | - | -
5-methylthioribose-1-phosphate isomerase | 5-Methylthio-5-deoxy-D-ribose 1-phosphate => 5-Methylthio-5-deoxy-D-ribulose 1-phosphate | cytosol | 5.3.1.23 | - | -
amidase | H2O + 4-Guanidinobutanamide => Ammonium + 4-Guanidinobutanoate | cytosol | 3.5.1.4 | - | -
4 Guanidinobutanoate | 4-Guanidinobutanal + NAD+ + H2O <=> 4-Guanidinobutanoate + NADH + H+ | cytosol | 1.2.1.54 | - | -
4-Guanidinobutanoate amidinohydrolase | 4-Guanidinobutanoate + H2O => 4-Aminobutanoate + Urea | cytosol | 3.5.3.7 | - | -
4-aminobutyrate transaminase | 4-Aminobutanoate + 2-Oxoglutarate => L-Glutamate + Succinic semialdehyde | cytosol | 2.6.1.19 | - | -
N-acetylglutamate synthase | Acetyl-CoA + L-Glutamate => H+ + N-Acetyl-L-glutamate + CoA | cytosol | 2.3.1.1 | - | -
acetylglutamate kinase | ATP + N-Acetyl-L-glutamate => ADP + N-Acetyl-L-glutamyl 5-phosphate | cytosol | 2.7.2.8 | - | -
N-acetyl-g-glutamyl-phosphate reductase | NADP+ + Phosphate + N-Acetyl-L-glutamate 5-semialdehyde <=> H+ + NADPH + N-Acetyl-L-glutamyl 5-phosphate | cytosol | 1.2.1.38 | - | -
acetylornithine transaminase | N2-Acetyl-L-ornithine + 2-Oxoglutarate <=> L-Glutamate + N-Acetyl-L-glutamate 5-semialdehyde | cytosol | 2.6.1.11 | - | -
glutamate 5-kinase | ATP + L-Glutamate => ADP + L-Glutamate 5-phosphate | cytosol | 2.7.2.11 | - | -
glutamate-5-semialdehyde dehydrogenase | H+ + NADPH + L-Glutamate 5-phosphate => NADP+ + Phosphate + L-Glutamate 5-semialdehyde | cytosol | 1.2.1.41 | - | -
L-glutamate 5-semialdehyde dehydratase (spontaneous) | L-Glutamate 5-semialdehyde => H+ + H2O + 1-Pyrroline-5-carboxylate | cytosol | - | - | -
pyrroline-5-carboxylate reductase(nadph) | 2 H+ + NADPH + 1-Pyrroline-5-carboxylate => NADP+ + L-Proline | cytosol | 1.5.1.2 | - | -
Proline dehydrogenase | FAD [cytosol] + L-Proline [cytosol] => H+ [cytosol] + FADH2 [extracellular space] + 1-Pyrroline-5-carboxylate [cytosol] | several | 1.5.-.-, 1.5.99.8 | - | -
1-pyrroline-5-carboxylate dehydrogenase | NAD+ + 2 H2O + 1-Pyrroline-5-carboxylate => H+ + NADH + L-Glutamate | cytosol | 1.2.1.88, 1.5.1.12 | - | -
pyrroline-5-carboxylate reductase(nadh) | 2 H+ + NADH + 1-Pyrroline-5-carboxylate => NAD+ + L-Proline | cytosol | 1.5.1.2, 1.5.99.8 | - | -
N4-Acetylaminobutanal_NAD+ oxidoreductase | NAD+ + H2O + N4-Acetylaminobutanal => 2 H+ + NADH + 4-Acetamidobutanoate | cytosol | 1.2.1.3 | - | -
ornithine transaminase | 2-Oxoglutarate + Ornithine => L-Glutamate + L-Glutamate 5-semialdehyde | cytosol | 2.6.1.13 | - | -
Aminobutyraldehyde dehydrogenase | NAD+ + H2O + 4-Aminobutanal => 2 H+ + NADH + 4-Aminobutanoate | cytosol | 1.2.1.-, 1.2.1.19, 1.2.1.3 | - | -
adenosylmethionine decarboxylase | H+ + S-Adenosyl-L-methionine => CO2 + S-Adenosylmethioninamine | cytosol | 4.1.1.50 | - | -
carbamoyl-phosphate synthase (glutamine-hydrolysing) | 2 ATP + H2O + Bicarbonate + L-Glutamine => 2 ADP + 2 H+ + Phosphate + L-Glutamate + Carbamoyl phosphate | cytosol | 6.3.5.5 | - | -
L-1-pyrroline-3-hydroxy-5-carboxylate dehydrogenase | NAD+ + 2 H2O + L-1-Pyrroline-3-hydroxy-5-carboxylate => H+ + NADH + L-erythro-4-Hydroxyglutamate | cytosol | 1.2.1.88, 1.5.1, 1.5.1.12 | - | -
L-erythro-4-Hydroxyglutamate_2-oxoglutarate aminotransferase | 2-Oxoglutarate + L-erythro-4-Hydroxyglutamate => L-Glutamate + 4-Hydroxy-2-oxoglutarate | cytosol | 2.6.1.23 | - | -